Pathway: Carbon fixation pathways in prokaryotes - Bradyrhizobium sp. ORS 285
KEGG pathway bro00720
Organism: Bradyrhizobium sp. ORS 285 (Prokaryotes > Bacteria > Alphaproteobacteria > Bradyrhizobium)
Derived from the reference map by orthology, which does not show that the pathway is active here.
Class: Metabolism > Energy metabolism

[Reductive citrate cycle (Arnon-Buchanan cycle) (module M00173, partly present)]
1) Acetyl-CoA => Pyruvate. 2 Reduced ferredoxin + Acetyl-CoA + CO2 + 2 H+ <=> 2 Oxidized ferredoxin + Pyruvate + CoA (R01196, EC 1.2.7.11). Catalysed by 2-oxoglutarate/2-oxoacid ferredoxin oxidoreductase subunit alpha: BRAD285_1507; 2-oxoglutarate/2-oxoacid ferredoxin oxidoreductase subunit beta: BRAD285_1506.
2) Pyruvate => Phosphoenolpyruvate. ATP + Pyruvate + H2O <=> AMP + Phosphoenolpyruvate + Orthophosphate (R00199, EC 2.7.9.2). Catalysed by pyruvate, water dikinase: BRAD285_3010, BRAD285_3009, pps (BRAD285_5829). Alternatively: ATP + Pyruvate + Orthophosphate <=> AMP + Phosphoenolpyruvate + Diphosphate (R00206, EC 2.7.9.1). Catalysed by pyruvate, orthophosphate dikinase: ppdK (BRAD285_5257).
3) Phosphoenolpyruvate => Oxaloacetate. Orthophosphate + Oxaloacetate <=> H2O + Phosphoenolpyruvate + CO2 (R00345, EC 4.1.1.31). Catalysed by phosphoenolpyruvate carboxylase: ppc (BRAD285_4757).
4) Oxaloacetate => (S)-Malate. (S)-Malate + NAD+ <=> Oxaloacetate + NADH + H+ (R00342, EC 1.1.1.37). Catalysed by malate dehydrogenase: mdh (BRAD285_7240).
5) (S)-Malate <=> Fumarate. (S)-Malate <=> Fumarate + H2O (R01082, EC 4.2.1.2). Catalysed by fumarate hydratase, class I: fumA (BRAD285_2229); fumarate hydratase, class II: fumC (BRAD285_1621).
6) Fumarate <=> Succinate. Quinone + Succinate <=> Hydroquinone + Fumarate (R02164, EC 1.3.5.1). Catalysed by succinate dehydrogenase flavoprotein subunit: sdhA (BRAD285_7521); succinate dehydrogenase iron-sulfur subunit: sdhB (BRAD285_0353), sdhB (BRAD285_7522); succinate dehydrogenase cytochrome b subunit: sdhC (BRAD285_7519); succinate dehydrogenase membrane anchor subunit: sdhD (BRAD285_7520).
7) Succinate => Succinyl-CoA. ATP + Succinate + CoA <=> ADP + Orthophosphate + Succinyl-CoA (R00405, EC 6.2.1.5). Catalysed by succinyl-CoA synthetase alpha subunit: sucD (BRAD285_7238); succinyl-CoA synthetase beta subunit: sucC (BRAD285_7239).
8) Succinyl-CoA => 2-Oxoglutarate. 2 Reduced ferredoxin + Succinyl-CoA + CO2 + 2 H+ <=> 2 Oxidized ferredoxin + 2-Oxoglutarate + CoA (R01197, EC 1.2.7.11, 1.2.7.3). Catalysed by 2-oxoglutarate/2-oxoacid ferredoxin oxidoreductase subunit alpha: BRAD285_1507; 2-oxoglutarate/2-oxoacid ferredoxin oxidoreductase subunit beta: BRAD285_1506.
9) 2-Oxoglutarate => Isocitrate. Isocitrate + NADP+ <=> 2-Oxoglutarate + CO2 + NADPH + H+ (R00267, EC 1.1.1.42). Catalysed by isocitrate dehydrogenase: icd (BRAD285_4572).
10) Isocitrate => cis-Aconitate. Isocitrate <=> cis-Aconitate + H2O (R01900, EC 4.2.1.3). Catalysed by aconitate hydratase: acnA (BRAD285_7251).
11) cis-Aconitate => Citrate. Citrate <=> cis-Aconitate + H2O (R01325, EC 4.2.1.3). Catalysed by aconitate hydratase: acnA.
12) Citrate => (3S)-Citryl-CoA. Reaction R01322. No gene is listed for this step.
13) (3S)-Citryl-CoA => Oxaloacetate + Acetyl-CoA. Reaction R00354. No gene is listed for this step.

[Further reactions]
Acetyl-CoA => Malonyl-CoA. ATP + Acetyl-CoA + HCO3- <=> ADP + Orthophosphate + Malonyl-CoA (R00742, EC 6.4.1.2). Catalysed by acetyl-CoA carboxylase, biotin carboxylase subunit: accC (BRAD285_3835), BRAD285_5133; acetyl-CoA carboxylase carboxyl transferase subunit alpha: accA (BRAD285_0073); acetyl-CoA carboxylase carboxyl transferase subunit beta: accD (BRAD285_7352); acetyl-CoA carboxylase biotin carboxyl carrier protein: accB (BRAD285_3834), accB (BRAD285_5134).
(S)-Methylmalonyl-CoA => (R)-Methylmalonyl-CoA. (R)-Methylmalonyl-CoA <=> (S)-Methylmalonyl-CoA (R02765, EC 5.1.99.1). Catalysed by methylmalonyl-CoA/ethylmalonyl-CoA epimerase: Putative glyoxalase I family protein (BRAD285_4076).
(R)-Methylmalonyl-CoA <=> Succinyl-CoA (R00833, EC 5.4.99.2). Catalysed by methylmalonyl-CoA mutase: mutA (BRAD285_4651), mutB (BRAD285_4653).
3-Methylfumaryl-CoA => (3S)-Citramalyl-CoA. 3-Methylfumaryl-CoA + H2O <=> (3S)-Citramalyl-CoA (R09282, EC 4.2.1.153). Catalysed by 3-methylfumaryl-CoA hydratase: BRAD285_0942.
Acetoacetyl-CoA => Acetyl-CoA. 2 Acetyl-CoA <=> CoA + Acetoacetyl-CoA (R00238, EC 2.3.1.9). Catalysed by acetyl-CoA C-acetyltransferase: BRAD285_2854, atoB (BRAD285_2869), phbA (BRAD285_0028), BRAD285_4950, BRAD285_0425, pimB (BRAD285_0484), BRAD285_6794, BRAD285_3090, BRAD285_4775.
10-Formyltetrahydrofolate => 5,10-Methenyltetrahydrofolate. 5,10-Methenyltetrahydrofolate + H2O <=> 10-Formyltetrahydrofolate + H+ (R01655, EC 3.5.4.9). Catalysed by methylenetetrahydrofolate dehydrogenase (NADP+) / methenyltetrahydrofolate cyclohydrolase: folD (BRAD285_7562).
5,10-Methenyltetrahydrofolate => 5,10-Methylenetetrahydrofolate. 5,10-Methylenetetrahydrofolate + NADP+ <=> 5,10-Methenyltetrahydrofolate + NADPH (R01220, EC 1.5.1.5). Catalysed by methylenetetrahydrofolate dehydrogenase (NADP+) / methenyltetrahydrofolate cyclohydrolase: folD.
5,10-Methylenetetrahydrofolate => 5-Methyltetrahydrofolate. 5-Methyltetrahydrofolate + NAD+ <=> 5,10-Methylenetetrahydrofolate + NADH + H+ (R07168, EC 1.5.1.54). Catalysed by methylenetetrahydrofolate reductase (NADH): metF (BRAD285_0498).
Acetyl phosphate <=> Acetate. ATP + Acetate <=> ADP + Acetyl phosphate (R00315, EC 2.7.2.1). Catalysed by acetate kinase: tdcD (BRAD285_5423).
Acetate => Acetyl-CoA. ATP + Acetate + CoA <=> AMP + Diphosphate + Acetyl-CoA (R00235, EC 6.2.1.1). Catalysed by acetyl-CoA synthetase: acsA (BRAD285_7302), BRAD285_0807, BRAD285_2876.
